ecModel (SysBioChalmers/EnzymeConstrained_humanModels): Fatty acid activation (cytosolic) (part 3 of 6)
Organism: Homo sapiens
1286 reactions and 17 genes.

- 0.0095785 prot_Q9UKU0 [extracellular] + pmet_HMR_0255 [cytosol] => (13Z)-octadecenoyl-CoA [cytosol] + AMP [cytosol] + PPi [cytosol]. (No7), encoded by ACSL6.
- 0.0095785 prot_Q9ULC5 [extracellular] + pmet_HMR_0255 [cytosol] => (13Z)-octadecenoyl-CoA [cytosol] + AMP [cytosol] + PPi [cytosol]. (No8), encoded by ACSL5.
- 0.0095785 prot_A0A087WXM9 [extracellular] + pmet_HMR_0255 [cytosol] => (13Z)-octadecenoyl-CoA [cytosol] + AMP [cytosol] + PPi [cytosol]. (No9), encoded by MEIKIN.
- AMP + cis-vaccenoyl-CoA + PPi => pmet_HMR_0259 in the cytosol. (arm), encoded by ACSL4 or ACSBG1 or ACSL3 or ACSBG2 or SLC27A2 or ACSL1 or ACSL6 or ACSL5 or MEIKIN.
- 0.00023148 prot_O60488 [extracellular] + pmet_HMR_0259 [cytosol] => ATP [cytosol] + cis-vaccenic acid [cytosol] + CoA [cytosol]. (No1), encoded by ACSL4.
- ATP + cis-vaccenic acid + CoA => pmet_HMR_0259_REV in the cytosol. (reversible) (arm), encoded by ACSL4 or ACSBG1 or ACSL3 or ACSBG2 or SLC27A2 or ACSL1 or ACSL6 or ACSL5 or MEIKIN.
- 0.0095785 prot_O60488 [extracellular] + pmet_HMR_0259_REV [cytosol] => AMP [cytosol] + cis-vaccenoyl-CoA [cytosol] + PPi [cytosol]. (reversible) (No1), encoded by ACSL4.
- 0.0095785 prot_Q96GR2 [extracellular] + pmet_HMR_0259_REV [cytosol] => AMP [cytosol] + cis-vaccenoyl-CoA [cytosol] + PPi [cytosol]. (reversible) (No2), encoded by ACSBG1.
- 0.0095785 prot_O95573 [extracellular] + pmet_HMR_0259_REV [cytosol] => AMP [cytosol] + cis-vaccenoyl-CoA [cytosol] + PPi [cytosol]. (reversible) (No3), encoded by ACSL3.
- 0.0095785 prot_Q5FVE4 [extracellular] + pmet_HMR_0259_REV [cytosol] => AMP [cytosol] + cis-vaccenoyl-CoA [cytosol] + PPi [cytosol]. (reversible) (No4), encoded by ACSBG2.
- 0.0095785 prot_O14975 [extracellular] + pmet_HMR_0259_REV [cytosol] => AMP [cytosol] + cis-vaccenoyl-CoA [cytosol] + PPi [cytosol]. (reversible) (No5), encoded by SLC27A2.
- 0.0095785 prot_P33121 [extracellular] + pmet_HMR_0259_REV [cytosol] => AMP [cytosol] + cis-vaccenoyl-CoA [cytosol] + PPi [cytosol]. (reversible) (No6), encoded by ACSL1.
- 0.0095785 prot_Q9UKU0 [extracellular] + pmet_HMR_0259_REV [cytosol] => AMP [cytosol] + cis-vaccenoyl-CoA [cytosol] + PPi [cytosol]. (reversible) (No7), encoded by ACSL6.
- 0.0095785 prot_Q9ULC5 [extracellular] + pmet_HMR_0259_REV [cytosol] => AMP [cytosol] + cis-vaccenoyl-CoA [cytosol] + PPi [cytosol]. (reversible) (No8), encoded by ACSL5.
- 0.0095785 prot_A0A087WXM9 [extracellular] + pmet_HMR_0259_REV [cytosol] => AMP [cytosol] + cis-vaccenoyl-CoA [cytosol] + PPi [cytosol]. (reversible) (No9), encoded by MEIKIN.
- 0.00023148 prot_Q96GR2 [extracellular] + pmet_HMR_0259 [cytosol] => ATP [cytosol] + cis-vaccenic acid [cytosol] + CoA [cytosol]. (No2), encoded by ACSBG1.
- 0.00023148 prot_O95573 [extracellular] + pmet_HMR_0259 [cytosol] => ATP [cytosol] + cis-vaccenic acid [cytosol] + CoA [cytosol]. (No3), encoded by ACSL3.
- 0.00023148 prot_Q5FVE4 [extracellular] + pmet_HMR_0259 [cytosol] => ATP [cytosol] + cis-vaccenic acid [cytosol] + CoA [cytosol]. (No4), encoded by ACSBG2.
- 0.00023148 prot_O14975 [extracellular] + pmet_HMR_0259 [cytosol] => ATP [cytosol] + cis-vaccenic acid [cytosol] + CoA [cytosol]. (No5), encoded by SLC27A2.
- 0.00023148 prot_P33121 [extracellular] + pmet_HMR_0259 [cytosol] => ATP [cytosol] + cis-vaccenic acid [cytosol] + CoA [cytosol]. (No6), encoded by ACSL1.
- 0.00023148 prot_Q9UKU0 [extracellular] + pmet_HMR_0259 [cytosol] => ATP [cytosol] + cis-vaccenic acid [cytosol] + CoA [cytosol]. (No7), encoded by ACSL6.
- 0.00023148 prot_Q9ULC5 [extracellular] + pmet_HMR_0259 [cytosol] => ATP [cytosol] + cis-vaccenic acid [cytosol] + CoA [cytosol]. (No8), encoded by ACSL5.
- 0.00023148 prot_A0A087WXM9 [extracellular] + pmet_HMR_0259 [cytosol] => ATP [cytosol] + cis-vaccenic acid [cytosol] + CoA [cytosol]. (No9), encoded by MEIKIN.
- (9E)-octadecenoyl-CoA + AMP + PPi => pmet_HMR_0267 in the cytosol. (arm), encoded by ACSL4 or ACSBG1 or ACSL3 or ACSBG2 or SLC27A2 or ACSL1 or ACSL6 or ACSL5 or MEIKIN.
- 0.00023148 prot_O60488 [extracellular] + pmet_HMR_0267 [cytosol] => ATP [cytosol] + CoA [cytosol] + elaidate [cytosol]. (No1), encoded by ACSL4.
- ATP + CoA + elaidate => pmet_HMR_0267_REV in the cytosol. (reversible) (arm), encoded by ACSL4 or ACSBG1 or ACSL3 or ACSBG2 or SLC27A2 or ACSL1 or ACSL6 or ACSL5 or MEIKIN.
- 0.0095785 prot_O60488 [extracellular] + pmet_HMR_0267_REV [cytosol] => (9E)-octadecenoyl-CoA [cytosol] + AMP [cytosol] + PPi [cytosol]. (reversible) (No1), encoded by ACSL4.
- 0.0095785 prot_Q96GR2 [extracellular] + pmet_HMR_0267_REV [cytosol] => (9E)-octadecenoyl-CoA [cytosol] + AMP [cytosol] + PPi [cytosol]. (reversible) (No2), encoded by ACSBG1.
- 0.0095785 prot_O95573 [extracellular] + pmet_HMR_0267_REV [cytosol] => (9E)-octadecenoyl-CoA [cytosol] + AMP [cytosol] + PPi [cytosol]. (reversible) (No3), encoded by ACSL3.
- 0.0095785 prot_Q5FVE4 [extracellular] + pmet_HMR_0267_REV [cytosol] => (9E)-octadecenoyl-CoA [cytosol] + AMP [cytosol] + PPi [cytosol]. (reversible) (No4), encoded by ACSBG2.
- 0.0095785 prot_O14975 [extracellular] + pmet_HMR_0267_REV [cytosol] => (9E)-octadecenoyl-CoA [cytosol] + AMP [cytosol] + PPi [cytosol]. (reversible) (No5), encoded by SLC27A2.
- 0.0095785 prot_P33121 [extracellular] + pmet_HMR_0267_REV [cytosol] => (9E)-octadecenoyl-CoA [cytosol] + AMP [cytosol] + PPi [cytosol]. (reversible) (No6), encoded by ACSL1.
- 0.0095785 prot_Q9UKU0 [extracellular] + pmet_HMR_0267_REV [cytosol] => (9E)-octadecenoyl-CoA [cytosol] + AMP [cytosol] + PPi [cytosol]. (reversible) (No7), encoded by ACSL6.
- 0.0095785 prot_Q9ULC5 [extracellular] + pmet_HMR_0267_REV [cytosol] => (9E)-octadecenoyl-CoA [cytosol] + AMP [cytosol] + PPi [cytosol]. (reversible) (No8), encoded by ACSL5.
- 0.0095785 prot_A0A087WXM9 [extracellular] + pmet_HMR_0267_REV [cytosol] => (9E)-octadecenoyl-CoA [cytosol] + AMP [cytosol] + PPi [cytosol]. (reversible) (No9), encoded by MEIKIN.
- 0.00023148 prot_Q96GR2 [extracellular] + pmet_HMR_0267 [cytosol] => ATP [cytosol] + CoA [cytosol] + elaidate [cytosol]. (No2), encoded by ACSBG1.
- 0.00023148 prot_O95573 [extracellular] + pmet_HMR_0267 [cytosol] => ATP [cytosol] + CoA [cytosol] + elaidate [cytosol]. (No3), encoded by ACSL3.
- 0.00023148 prot_Q5FVE4 [extracellular] + pmet_HMR_0267 [cytosol] => ATP [cytosol] + CoA [cytosol] + elaidate [cytosol]. (No4), encoded by ACSBG2.
- 0.00023148 prot_O14975 [extracellular] + pmet_HMR_0267 [cytosol] => ATP [cytosol] + CoA [cytosol] + elaidate [cytosol]. (No5), encoded by SLC27A2.
- 0.00023148 prot_P33121 [extracellular] + pmet_HMR_0267 [cytosol] => ATP [cytosol] + CoA [cytosol] + elaidate [cytosol]. (No6), encoded by ACSL1.
- 0.00023148 prot_Q9UKU0 [extracellular] + pmet_HMR_0267 [cytosol] => ATP [cytosol] + CoA [cytosol] + elaidate [cytosol]. (No7), encoded by ACSL6.
- 0.00023148 prot_Q9ULC5 [extracellular] + pmet_HMR_0267 [cytosol] => ATP [cytosol] + CoA [cytosol] + elaidate [cytosol]. (No8), encoded by ACSL5.
- 0.00023148 prot_A0A087WXM9 [extracellular] + pmet_HMR_0267 [cytosol] => ATP [cytosol] + CoA [cytosol] + elaidate [cytosol]. (No9), encoded by MEIKIN.
- (6Z,9Z)-octadecadienoic acid + ATP + CoA => pmet_HMR_0275 in the cytosol. (arm), encoded by ACSL4 or ACSBG1 or ACSL3 or ACSBG2 or SLC27A2 or ACSL1 or ACSL6 or ACSL5 or MEIKIN.
- 0.0095785 prot_O60488 [extracellular] + pmet_HMR_0275 [cytosol] => (6Z,9Z)-octadecadienoyl-CoA [cytosol] + AMP [cytosol] + PPi [cytosol]. (No1), encoded by ACSL4.
- (6Z,9Z)-octadecadienoyl-CoA + AMP + PPi => pmet_HMR_0275_REV in the cytosol. (reversible) (arm), encoded by ACSL4 or ACSBG1 or ACSL3 or ACSBG2 or SLC27A2 or ACSL1 or ACSL6 or ACSL5 or MEIKIN.
- 0.00023148 prot_O60488 [extracellular] + pmet_HMR_0275_REV [cytosol] => (6Z,9Z)-octadecadienoic acid [cytosol] + ATP [cytosol] + CoA [cytosol]. (reversible) (No1), encoded by ACSL4.
- 0.00023148 prot_Q96GR2 [extracellular] + pmet_HMR_0275_REV [cytosol] => (6Z,9Z)-octadecadienoic acid [cytosol] + ATP [cytosol] + CoA [cytosol]. (reversible) (No2), encoded by ACSBG1.
- 0.00023148 prot_O95573 [extracellular] + pmet_HMR_0275_REV [cytosol] => (6Z,9Z)-octadecadienoic acid [cytosol] + ATP [cytosol] + CoA [cytosol]. (reversible) (No3), encoded by ACSL3.
- 0.00023148 prot_Q5FVE4 [extracellular] + pmet_HMR_0275_REV [cytosol] => (6Z,9Z)-octadecadienoic acid [cytosol] + ATP [cytosol] + CoA [cytosol]. (reversible) (No4), encoded by ACSBG2.
- 0.00023148 prot_O14975 [extracellular] + pmet_HMR_0275_REV [cytosol] => (6Z,9Z)-octadecadienoic acid [cytosol] + ATP [cytosol] + CoA [cytosol]. (reversible) (No5), encoded by SLC27A2.
- 0.00023148 prot_P33121 [extracellular] + pmet_HMR_0275_REV [cytosol] => (6Z,9Z)-octadecadienoic acid [cytosol] + ATP [cytosol] + CoA [cytosol]. (reversible) (No6), encoded by ACSL1.
- 0.00023148 prot_Q9UKU0 [extracellular] + pmet_HMR_0275_REV [cytosol] => (6Z,9Z)-octadecadienoic acid [cytosol] + ATP [cytosol] + CoA [cytosol]. (reversible) (No7), encoded by ACSL6.
- 0.00023148 prot_Q9ULC5 [extracellular] + pmet_HMR_0275_REV [cytosol] => (6Z,9Z)-octadecadienoic acid [cytosol] + ATP [cytosol] + CoA [cytosol]. (reversible) (No8), encoded by ACSL5.
- 0.00023148 prot_A0A087WXM9 [extracellular] + pmet_HMR_0275_REV [cytosol] => (6Z,9Z)-octadecadienoic acid [cytosol] + ATP [cytosol] + CoA [cytosol]. (reversible) (No9), encoded by MEIKIN.
- 0.0095785 prot_Q96GR2 [extracellular] + pmet_HMR_0275 [cytosol] => (6Z,9Z)-octadecadienoyl-CoA [cytosol] + AMP [cytosol] + PPi [cytosol]. (No2), encoded by ACSBG1.
- 0.0095785 prot_O95573 [extracellular] + pmet_HMR_0275 [cytosol] => (6Z,9Z)-octadecadienoyl-CoA [cytosol] + AMP [cytosol] + PPi [cytosol]. (No3), encoded by ACSL3.
- 0.0095785 prot_Q5FVE4 [extracellular] + pmet_HMR_0275 [cytosol] => (6Z,9Z)-octadecadienoyl-CoA [cytosol] + AMP [cytosol] + PPi [cytosol]. (No4), encoded by ACSBG2.
- 0.0095785 prot_O14975 [extracellular] + pmet_HMR_0275 [cytosol] => (6Z,9Z)-octadecadienoyl-CoA [cytosol] + AMP [cytosol] + PPi [cytosol]. (No5), encoded by SLC27A2.
- 0.0095785 prot_P33121 [extracellular] + pmet_HMR_0275 [cytosol] => (6Z,9Z)-octadecadienoyl-CoA [cytosol] + AMP [cytosol] + PPi [cytosol]. (No6), encoded by ACSL1.
- 0.0095785 prot_Q9UKU0 [extracellular] + pmet_HMR_0275 [cytosol] => (6Z,9Z)-octadecadienoyl-CoA [cytosol] + AMP [cytosol] + PPi [cytosol]. (No7), encoded by ACSL6.
- 0.0095785 prot_Q9ULC5 [extracellular] + pmet_HMR_0275 [cytosol] => (6Z,9Z)-octadecadienoyl-CoA [cytosol] + AMP [cytosol] + PPi [cytosol]. (No8), encoded by ACSL5.
- 0.0095785 prot_A0A087WXM9 [extracellular] + pmet_HMR_0275 [cytosol] => (6Z,9Z)-octadecadienoyl-CoA [cytosol] + AMP [cytosol] + PPi [cytosol]. (No9), encoded by MEIKIN.
- AMP + nonadecanoyl-CoA + PPi => pmet_HMR_0279 in the cytosol. (arm), encoded by ACSL4 or ACSBG1 or ACSL3 or ACSBG2 or SLC27A2 or ACSL1 or ACSL6 or ACSL5 or MEIKIN.
- 0.00023148 prot_O60488 [extracellular] + pmet_HMR_0279 [cytosol] => ATP [cytosol] + CoA [cytosol] + nonadecylic acid [cytosol]. (No1), encoded by ACSL4.
- ATP + CoA + nonadecylic acid => pmet_HMR_0279_REV in the cytosol. (reversible) (arm), encoded by ACSL4 or ACSBG1 or ACSL3 or ACSBG2 or SLC27A2 or ACSL1 or ACSL6 or ACSL5 or MEIKIN.
- 0.0095785 prot_O60488 [extracellular] + pmet_HMR_0279_REV [cytosol] => AMP [cytosol] + nonadecanoyl-CoA [cytosol] + PPi [cytosol]. (reversible) (No1), encoded by ACSL4.
- 0.0095785 prot_Q96GR2 [extracellular] + pmet_HMR_0279_REV [cytosol] => AMP [cytosol] + nonadecanoyl-CoA [cytosol] + PPi [cytosol]. (reversible) (No2), encoded by ACSBG1.
- 0.0095785 prot_O95573 [extracellular] + pmet_HMR_0279_REV [cytosol] => AMP [cytosol] + nonadecanoyl-CoA [cytosol] + PPi [cytosol]. (reversible) (No3), encoded by ACSL3.
- 0.0095785 prot_Q5FVE4 [extracellular] + pmet_HMR_0279_REV [cytosol] => AMP [cytosol] + nonadecanoyl-CoA [cytosol] + PPi [cytosol]. (reversible) (No4), encoded by ACSBG2.
- 0.0095785 prot_O14975 [extracellular] + pmet_HMR_0279_REV [cytosol] => AMP [cytosol] + nonadecanoyl-CoA [cytosol] + PPi [cytosol]. (reversible) (No5), encoded by SLC27A2.
- 0.0095785 prot_P33121 [extracellular] + pmet_HMR_0279_REV [cytosol] => AMP [cytosol] + nonadecanoyl-CoA [cytosol] + PPi [cytosol]. (reversible) (No6), encoded by ACSL1.
- 0.0095785 prot_Q9UKU0 [extracellular] + pmet_HMR_0279_REV [cytosol] => AMP [cytosol] + nonadecanoyl-CoA [cytosol] + PPi [cytosol]. (reversible) (No7), encoded by ACSL6.
- 0.0095785 prot_Q9ULC5 [extracellular] + pmet_HMR_0279_REV [cytosol] => AMP [cytosol] + nonadecanoyl-CoA [cytosol] + PPi [cytosol]. (reversible) (No8), encoded by ACSL5.
- 0.0095785 prot_A0A087WXM9 [extracellular] + pmet_HMR_0279_REV [cytosol] => AMP [cytosol] + nonadecanoyl-CoA [cytosol] + PPi [cytosol]. (reversible) (No9), encoded by MEIKIN.
- 0.00023148 prot_Q96GR2 [extracellular] + pmet_HMR_0279 [cytosol] => ATP [cytosol] + CoA [cytosol] + nonadecylic acid [cytosol]. (No2), encoded by ACSBG1.
- 0.00023148 prot_O95573 [extracellular] + pmet_HMR_0279 [cytosol] => ATP [cytosol] + CoA [cytosol] + nonadecylic acid [cytosol]. (No3), encoded by ACSL3.
- 0.00023148 prot_Q5FVE4 [extracellular] + pmet_HMR_0279 [cytosol] => ATP [cytosol] + CoA [cytosol] + nonadecylic acid [cytosol]. (No4), encoded by ACSBG2.
- 0.00023148 prot_O14975 [extracellular] + pmet_HMR_0279 [cytosol] => ATP [cytosol] + CoA [cytosol] + nonadecylic acid [cytosol]. (No5), encoded by SLC27A2.
- 0.00023148 prot_P33121 [extracellular] + pmet_HMR_0279 [cytosol] => ATP [cytosol] + CoA [cytosol] + nonadecylic acid [cytosol]. (No6), encoded by ACSL1.
- 0.00023148 prot_Q9UKU0 [extracellular] + pmet_HMR_0279 [cytosol] => ATP [cytosol] + CoA [cytosol] + nonadecylic acid [cytosol]. (No7), encoded by ACSL6.
- 0.00023148 prot_Q9ULC5 [extracellular] + pmet_HMR_0279 [cytosol] => ATP [cytosol] + CoA [cytosol] + nonadecylic acid [cytosol]. (No8), encoded by ACSL5.
- 0.00023148 prot_A0A087WXM9 [extracellular] + pmet_HMR_0279 [cytosol] => ATP [cytosol] + CoA [cytosol] + nonadecylic acid [cytosol]. (No9), encoded by MEIKIN.
- AMP + eicosanoyl-CoA + PPi => pmet_HMR_0283 in the cytosol. (arm), encoded by ACSL4 or ACSBG1 or ACSL3 or ACSBG2 or SLC27A2 or ACSL1 or ACSL6 or ACSL5 or MEIKIN.
- 0.00023148 prot_O60488 [extracellular] + pmet_HMR_0283 [cytosol] => ATP [cytosol] + CoA [cytosol] + eicosanoate [cytosol]. (No1), encoded by ACSL4.
- ATP + CoA + eicosanoate => pmet_HMR_0283_REV in the cytosol. (reversible) (arm), encoded by ACSL4 or ACSBG1 or ACSL3 or ACSBG2 or SLC27A2 or ACSL1 or ACSL6 or ACSL5 or MEIKIN.
- 0.0095785 prot_O60488 [extracellular] + pmet_HMR_0283_REV [cytosol] => AMP [cytosol] + eicosanoyl-CoA [cytosol] + PPi [cytosol]. (reversible) (No1), encoded by ACSL4.
- 0.0095785 prot_Q96GR2 [extracellular] + pmet_HMR_0283_REV [cytosol] => AMP [cytosol] + eicosanoyl-CoA [cytosol] + PPi [cytosol]. (reversible) (No2), encoded by ACSBG1.
- 0.0095785 prot_O95573 [extracellular] + pmet_HMR_0283_REV [cytosol] => AMP [cytosol] + eicosanoyl-CoA [cytosol] + PPi [cytosol]. (reversible) (No3), encoded by ACSL3.
- 0.0095785 prot_Q5FVE4 [extracellular] + pmet_HMR_0283_REV [cytosol] => AMP [cytosol] + eicosanoyl-CoA [cytosol] + PPi [cytosol]. (reversible) (No4), encoded by ACSBG2.
- 0.0095785 prot_O14975 [extracellular] + pmet_HMR_0283_REV [cytosol] => AMP [cytosol] + eicosanoyl-CoA [cytosol] + PPi [cytosol]. (reversible) (No5), encoded by SLC27A2.
- 0.0095785 prot_P33121 [extracellular] + pmet_HMR_0283_REV [cytosol] => AMP [cytosol] + eicosanoyl-CoA [cytosol] + PPi [cytosol]. (reversible) (No6), encoded by ACSL1.
- 0.0095785 prot_Q9UKU0 [extracellular] + pmet_HMR_0283_REV [cytosol] => AMP [cytosol] + eicosanoyl-CoA [cytosol] + PPi [cytosol]. (reversible) (No7), encoded by ACSL6.
- 0.0095785 prot_Q9ULC5 [extracellular] + pmet_HMR_0283_REV [cytosol] => AMP [cytosol] + eicosanoyl-CoA [cytosol] + PPi [cytosol]. (reversible) (No8), encoded by ACSL5.
- 0.0095785 prot_A0A087WXM9 [extracellular] + pmet_HMR_0283_REV [cytosol] => AMP [cytosol] + eicosanoyl-CoA [cytosol] + PPi [cytosol]. (reversible) (No9), encoded by MEIKIN.
- 0.00023148 prot_Q96GR2 [extracellular] + pmet_HMR_0283 [cytosol] => ATP [cytosol] + CoA [cytosol] + eicosanoate [cytosol]. (No2), encoded by ACSBG1.
- 0.00023148 prot_O95573 [extracellular] + pmet_HMR_0283 [cytosol] => ATP [cytosol] + CoA [cytosol] + eicosanoate [cytosol]. (No3), encoded by ACSL3.
- 0.00023148 prot_Q5FVE4 [extracellular] + pmet_HMR_0283 [cytosol] => ATP [cytosol] + CoA [cytosol] + eicosanoate [cytosol]. (No4), encoded by ACSBG2.
- 0.00023148 prot_O14975 [extracellular] + pmet_HMR_0283 [cytosol] => ATP [cytosol] + CoA [cytosol] + eicosanoate [cytosol]. (No5), encoded by SLC27A2.
- 0.00023148 prot_P33121 [extracellular] + pmet_HMR_0283 [cytosol] => ATP [cytosol] + CoA [cytosol] + eicosanoate [cytosol]. (No6), encoded by ACSL1.
- 0.00023148 prot_Q9UKU0 [extracellular] + pmet_HMR_0283 [cytosol] => ATP [cytosol] + CoA [cytosol] + eicosanoate [cytosol]. (No7), encoded by ACSL6.
- 0.00023148 prot_Q9ULC5 [extracellular] + pmet_HMR_0283 [cytosol] => ATP [cytosol] + CoA [cytosol] + eicosanoate [cytosol]. (No8), encoded by ACSL5.
- 0.00023148 prot_A0A087WXM9 [extracellular] + pmet_HMR_0283 [cytosol] => ATP [cytosol] + CoA [cytosol] + eicosanoate [cytosol]. (No9), encoded by MEIKIN.
- (13Z)-eicosenoic acid + ATP + CoA => pmet_HMR_0289 in the cytosol. (arm), encoded by ACSL4 or ACSBG1 or ACSL3 or ACSBG2 or SLC27A2 or ACSL1 or ACSL6 or ACSL5 or MEIKIN.
- 0.0095785 prot_O60488 [extracellular] + pmet_HMR_0289 [cytosol] => (13Z)-eicosenoyl-CoA [cytosol] + AMP [cytosol] + PPi [cytosol]. (No1), encoded by ACSL4.
- (13Z)-eicosenoyl-CoA + AMP + PPi => pmet_HMR_0289_REV in the cytosol. (reversible) (arm), encoded by ACSL4 or ACSBG1 or ACSL3 or ACSBG2 or SLC27A2 or ACSL1 or ACSL6 or ACSL5 or MEIKIN.
- 0.00023148 prot_O60488 [extracellular] + pmet_HMR_0289_REV [cytosol] => (13Z)-eicosenoic acid [cytosol] + ATP [cytosol] + CoA [cytosol]. (reversible) (No1), encoded by ACSL4.
- 0.00023148 prot_Q96GR2 [extracellular] + pmet_HMR_0289_REV [cytosol] => (13Z)-eicosenoic acid [cytosol] + ATP [cytosol] + CoA [cytosol]. (reversible) (No2), encoded by ACSBG1.
- 0.00023148 prot_O95573 [extracellular] + pmet_HMR_0289_REV [cytosol] => (13Z)-eicosenoic acid [cytosol] + ATP [cytosol] + CoA [cytosol]. (reversible) (No3), encoded by ACSL3.
- 0.00023148 prot_Q5FVE4 [extracellular] + pmet_HMR_0289_REV [cytosol] => (13Z)-eicosenoic acid [cytosol] + ATP [cytosol] + CoA [cytosol]. (reversible) (No4), encoded by ACSBG2.
- 0.00023148 prot_O14975 [extracellular] + pmet_HMR_0289_REV [cytosol] => (13Z)-eicosenoic acid [cytosol] + ATP [cytosol] + CoA [cytosol]. (reversible) (No5), encoded by SLC27A2.
- 0.00023148 prot_P33121 [extracellular] + pmet_HMR_0289_REV [cytosol] => (13Z)-eicosenoic acid [cytosol] + ATP [cytosol] + CoA [cytosol]. (reversible) (No6), encoded by ACSL1.
- 0.00023148 prot_Q9UKU0 [extracellular] + pmet_HMR_0289_REV [cytosol] => (13Z)-eicosenoic acid [cytosol] + ATP [cytosol] + CoA [cytosol]. (reversible) (No7), encoded by ACSL6.
- 0.00023148 prot_Q9ULC5 [extracellular] + pmet_HMR_0289_REV [cytosol] => (13Z)-eicosenoic acid [cytosol] + ATP [cytosol] + CoA [cytosol]. (reversible) (No8), encoded by ACSL5.
- 0.00023148 prot_A0A087WXM9 [extracellular] + pmet_HMR_0289_REV [cytosol] => (13Z)-eicosenoic acid [cytosol] + ATP [cytosol] + CoA [cytosol]. (reversible) (No9), encoded by MEIKIN.
- 0.0095785 prot_Q96GR2 [extracellular] + pmet_HMR_0289 [cytosol] => (13Z)-eicosenoyl-CoA [cytosol] + AMP [cytosol] + PPi [cytosol]. (No2), encoded by ACSBG1.
- 0.0095785 prot_O95573 [extracellular] + pmet_HMR_0289 [cytosol] => (13Z)-eicosenoyl-CoA [cytosol] + AMP [cytosol] + PPi [cytosol]. (No3), encoded by ACSL3.
- 0.0095785 prot_Q5FVE4 [extracellular] + pmet_HMR_0289 [cytosol] => (13Z)-eicosenoyl-CoA [cytosol] + AMP [cytosol] + PPi [cytosol]. (No4), encoded by ACSBG2.
- 0.0095785 prot_O14975 [extracellular] + pmet_HMR_0289 [cytosol] => (13Z)-eicosenoyl-CoA [cytosol] + AMP [cytosol] + PPi [cytosol]. (No5), encoded by SLC27A2.
- 0.0095785 prot_P33121 [extracellular] + pmet_HMR_0289 [cytosol] => (13Z)-eicosenoyl-CoA [cytosol] + AMP [cytosol] + PPi [cytosol]. (No6), encoded by ACSL1.
- 0.0095785 prot_Q9UKU0 [extracellular] + pmet_HMR_0289 [cytosol] => (13Z)-eicosenoyl-CoA [cytosol] + AMP [cytosol] + PPi [cytosol]. (No7), encoded by ACSL6.
- 0.0095785 prot_Q9ULC5 [extracellular] + pmet_HMR_0289 [cytosol] => (13Z)-eicosenoyl-CoA [cytosol] + AMP [cytosol] + PPi [cytosol]. (No8), encoded by ACSL5.
- 0.0095785 prot_A0A087WXM9 [extracellular] + pmet_HMR_0289 [cytosol] => (13Z)-eicosenoyl-CoA [cytosol] + AMP [cytosol] + PPi [cytosol]. (No9), encoded by MEIKIN.
- (11Z)-eicosenoyl-CoA + AMP + PPi => pmet_HMR_0293 in the cytosol. (arm), encoded by ACSL4 or ACSBG1 or ACSL3 or ACSBG2 or SLC27A2 or ACSL1 or ACSL6 or ACSL5 or MEIKIN.
- 0.00023148 prot_O60488 [extracellular] + pmet_HMR_0293 [cytosol] => ATP [cytosol] + cis-gondoic acid [cytosol] + CoA [cytosol]. (No1), encoded by ACSL4.
- ATP + cis-gondoic acid + CoA => pmet_HMR_0293_REV in the cytosol. (reversible) (arm), encoded by ACSL4 or ACSBG1 or ACSL3 or ACSBG2 or SLC27A2 or ACSL1 or ACSL6 or ACSL5 or MEIKIN.
- 0.0095785 prot_O60488 [extracellular] + pmet_HMR_0293_REV [cytosol] => (11Z)-eicosenoyl-CoA [cytosol] + AMP [cytosol] + PPi [cytosol]. (reversible) (No1), encoded by ACSL4.
- 0.0095785 prot_Q96GR2 [extracellular] + pmet_HMR_0293_REV [cytosol] => (11Z)-eicosenoyl-CoA [cytosol] + AMP [cytosol] + PPi [cytosol]. (reversible) (No2), encoded by ACSBG1.
- 0.0095785 prot_O95573 [extracellular] + pmet_HMR_0293_REV [cytosol] => (11Z)-eicosenoyl-CoA [cytosol] + AMP [cytosol] + PPi [cytosol]. (reversible) (No3), encoded by ACSL3.
- 0.0095785 prot_Q5FVE4 [extracellular] + pmet_HMR_0293_REV [cytosol] => (11Z)-eicosenoyl-CoA [cytosol] + AMP [cytosol] + PPi [cytosol]. (reversible) (No4), encoded by ACSBG2.
- 0.0095785 prot_O14975 [extracellular] + pmet_HMR_0293_REV [cytosol] => (11Z)-eicosenoyl-CoA [cytosol] + AMP [cytosol] + PPi [cytosol]. (reversible) (No5), encoded by SLC27A2.
- 0.0095785 prot_P33121 [extracellular] + pmet_HMR_0293_REV [cytosol] => (11Z)-eicosenoyl-CoA [cytosol] + AMP [cytosol] + PPi [cytosol]. (reversible) (No6), encoded by ACSL1.
- 0.0095785 prot_Q9UKU0 [extracellular] + pmet_HMR_0293_REV [cytosol] => (11Z)-eicosenoyl-CoA [cytosol] + AMP [cytosol] + PPi [cytosol]. (reversible) (No7), encoded by ACSL6.
- 0.0095785 prot_Q9ULC5 [extracellular] + pmet_HMR_0293_REV [cytosol] => (11Z)-eicosenoyl-CoA [cytosol] + AMP [cytosol] + PPi [cytosol]. (reversible) (No8), encoded by ACSL5.
- 0.0095785 prot_A0A087WXM9 [extracellular] + pmet_HMR_0293_REV [cytosol] => (11Z)-eicosenoyl-CoA [cytosol] + AMP [cytosol] + PPi [cytosol]. (reversible) (No9), encoded by MEIKIN.
- 0.00023148 prot_Q96GR2 [extracellular] + pmet_HMR_0293 [cytosol] => ATP [cytosol] + cis-gondoic acid [cytosol] + CoA [cytosol]. (No2), encoded by ACSBG1.
- 0.00023148 prot_O95573 [extracellular] + pmet_HMR_0293 [cytosol] => ATP [cytosol] + cis-gondoic acid [cytosol] + CoA [cytosol]. (No3), encoded by ACSL3.
- 0.00023148 prot_Q5FVE4 [extracellular] + pmet_HMR_0293 [cytosol] => ATP [cytosol] + cis-gondoic acid [cytosol] + CoA [cytosol]. (No4), encoded by ACSBG2.
- 0.00023148 prot_O14975 [extracellular] + pmet_HMR_0293 [cytosol] => ATP [cytosol] + cis-gondoic acid [cytosol] + CoA [cytosol]. (No5), encoded by SLC27A2.
- 0.00023148 prot_P33121 [extracellular] + pmet_HMR_0293 [cytosol] => ATP [cytosol] + cis-gondoic acid [cytosol] + CoA [cytosol]. (No6), encoded by ACSL1.
- 0.00023148 prot_Q9UKU0 [extracellular] + pmet_HMR_0293 [cytosol] => ATP [cytosol] + cis-gondoic acid [cytosol] + CoA [cytosol]. (No7), encoded by ACSL6.
- 0.00023148 prot_Q9ULC5 [extracellular] + pmet_HMR_0293 [cytosol] => ATP [cytosol] + cis-gondoic acid [cytosol] + CoA [cytosol]. (No8), encoded by ACSL5.
- 0.00023148 prot_A0A087WXM9 [extracellular] + pmet_HMR_0293 [cytosol] => ATP [cytosol] + cis-gondoic acid [cytosol] + CoA [cytosol]. (No9), encoded by MEIKIN.
- 9-eicosenoic acid + ATP + CoA => pmet_HMR_0297 in the cytosol. (arm), encoded by ACSL4 or ACSBG1 or ACSL3 or ACSBG2 or SLC27A2 or ACSL1 or ACSL6 or ACSL5 or MEIKIN.
- 0.0095785 prot_O60488 [extracellular] + pmet_HMR_0297 [cytosol] => 9-eicosenoyl-CoA [cytosol] + AMP [cytosol] + PPi [cytosol]. (No1), encoded by ACSL4.
- 9-eicosenoyl-CoA + AMP + PPi => pmet_HMR_0297_REV in the cytosol. (reversible) (arm), encoded by ACSL4 or ACSBG1 or ACSL3 or ACSBG2 or SLC27A2 or ACSL1 or ACSL6 or ACSL5 or MEIKIN.
- 0.00023148 prot_O60488 [extracellular] + pmet_HMR_0297_REV [cytosol] => 9-eicosenoic acid [cytosol] + ATP [cytosol] + CoA [cytosol]. (reversible) (No1), encoded by ACSL4.
- 0.00023148 prot_Q96GR2 [extracellular] + pmet_HMR_0297_REV [cytosol] => 9-eicosenoic acid [cytosol] + ATP [cytosol] + CoA [cytosol]. (reversible) (No2), encoded by ACSBG1.
- 0.00023148 prot_O95573 [extracellular] + pmet_HMR_0297_REV [cytosol] => 9-eicosenoic acid [cytosol] + ATP [cytosol] + CoA [cytosol]. (reversible) (No3), encoded by ACSL3.
- 0.00023148 prot_Q5FVE4 [extracellular] + pmet_HMR_0297_REV [cytosol] => 9-eicosenoic acid [cytosol] + ATP [cytosol] + CoA [cytosol]. (reversible) (No4), encoded by ACSBG2.
- 0.00023148 prot_O14975 [extracellular] + pmet_HMR_0297_REV [cytosol] => 9-eicosenoic acid [cytosol] + ATP [cytosol] + CoA [cytosol]. (reversible) (No5), encoded by SLC27A2.
- 0.00023148 prot_P33121 [extracellular] + pmet_HMR_0297_REV [cytosol] => 9-eicosenoic acid [cytosol] + ATP [cytosol] + CoA [cytosol]. (reversible) (No6), encoded by ACSL1.
- 0.00023148 prot_Q9UKU0 [extracellular] + pmet_HMR_0297_REV [cytosol] => 9-eicosenoic acid [cytosol] + ATP [cytosol] + CoA [cytosol]. (reversible) (No7), encoded by ACSL6.
- 0.00023148 prot_Q9ULC5 [extracellular] + pmet_HMR_0297_REV [cytosol] => 9-eicosenoic acid [cytosol] + ATP [cytosol] + CoA [cytosol]. (reversible) (No8), encoded by ACSL5.
- 0.00023148 prot_A0A087WXM9 [extracellular] + pmet_HMR_0297_REV [cytosol] => 9-eicosenoic acid [cytosol] + ATP [cytosol] + CoA [cytosol]. (reversible) (No9), encoded by MEIKIN.
- 0.0095785 prot_Q96GR2 [extracellular] + pmet_HMR_0297 [cytosol] => 9-eicosenoyl-CoA [cytosol] + AMP [cytosol] + PPi [cytosol]. (No2), encoded by ACSBG1.
- 0.0095785 prot_O95573 [extracellular] + pmet_HMR_0297 [cytosol] => 9-eicosenoyl-CoA [cytosol] + AMP [cytosol] + PPi [cytosol]. (No3), encoded by ACSL3.
- 0.0095785 prot_Q5FVE4 [extracellular] + pmet_HMR_0297 [cytosol] => 9-eicosenoyl-CoA [cytosol] + AMP [cytosol] + PPi [cytosol]. (No4), encoded by ACSBG2.
- 0.0095785 prot_O14975 [extracellular] + pmet_HMR_0297 [cytosol] => 9-eicosenoyl-CoA [cytosol] + AMP [cytosol] + PPi [cytosol]. (No5), encoded by SLC27A2.
- 0.0095785 prot_P33121 [extracellular] + pmet_HMR_0297 [cytosol] => 9-eicosenoyl-CoA [cytosol] + AMP [cytosol] + PPi [cytosol]. (No6), encoded by ACSL1.
- 0.0095785 prot_Q9UKU0 [extracellular] + pmet_HMR_0297 [cytosol] => 9-eicosenoyl-CoA [cytosol] + AMP [cytosol] + PPi [cytosol]. (No7), encoded by ACSL6.
- 0.0095785 prot_Q9ULC5 [extracellular] + pmet_HMR_0297 [cytosol] => 9-eicosenoyl-CoA [cytosol] + AMP [cytosol] + PPi [cytosol]. (No8), encoded by ACSL5.
- 0.0095785 prot_A0A087WXM9 [extracellular] + pmet_HMR_0297 [cytosol] => 9-eicosenoyl-CoA [cytosol] + AMP [cytosol] + PPi [cytosol]. (No9), encoded by MEIKIN.
- (8Z,11Z)-eicosadienoyl-CoA + AMP + PPi => pmet_HMR_0301 in the cytosol. (arm), encoded by ACSL4 or ACSBG1 or ACSL3 or ACSBG2 or SLC27A2 or ACSL1 or ACSL6 or ACSL5 or MEIKIN.
- 0.00023148 prot_O60488 [extracellular] + pmet_HMR_0301 [cytosol] => 8,11-eicosadienoic acid [cytosol] + ATP [cytosol] + CoA [cytosol]. (No1), encoded by ACSL4.
- 8,11-eicosadienoic acid + ATP + CoA => pmet_HMR_0301_REV in the cytosol. (reversible) (arm), encoded by ACSL4 or ACSBG1 or ACSL3 or ACSBG2 or SLC27A2 or ACSL1 or ACSL6 or ACSL5 or MEIKIN.
- 0.0095785 prot_O60488 [extracellular] + pmet_HMR_0301_REV [cytosol] => (8Z,11Z)-eicosadienoyl-CoA [cytosol] + AMP [cytosol] + PPi [cytosol]. (reversible) (No1), encoded by ACSL4.
- 0.0095785 prot_Q96GR2 [extracellular] + pmet_HMR_0301_REV [cytosol] => (8Z,11Z)-eicosadienoyl-CoA [cytosol] + AMP [cytosol] + PPi [cytosol]. (reversible) (No2), encoded by ACSBG1.
- 0.0095785 prot_O95573 [extracellular] + pmet_HMR_0301_REV [cytosol] => (8Z,11Z)-eicosadienoyl-CoA [cytosol] + AMP [cytosol] + PPi [cytosol]. (reversible) (No3), encoded by ACSL3.
- 0.0095785 prot_Q5FVE4 [extracellular] + pmet_HMR_0301_REV [cytosol] => (8Z,11Z)-eicosadienoyl-CoA [cytosol] + AMP [cytosol] + PPi [cytosol]. (reversible) (No4), encoded by ACSBG2.
- 0.0095785 prot_O14975 [extracellular] + pmet_HMR_0301_REV [cytosol] => (8Z,11Z)-eicosadienoyl-CoA [cytosol] + AMP [cytosol] + PPi [cytosol]. (reversible) (No5), encoded by SLC27A2.
- 0.0095785 prot_P33121 [extracellular] + pmet_HMR_0301_REV [cytosol] => (8Z,11Z)-eicosadienoyl-CoA [cytosol] + AMP [cytosol] + PPi [cytosol]. (reversible) (No6), encoded by ACSL1.
- 0.0095785 prot_Q9UKU0 [extracellular] + pmet_HMR_0301_REV [cytosol] => (8Z,11Z)-eicosadienoyl-CoA [cytosol] + AMP [cytosol] + PPi [cytosol]. (reversible) (No7), encoded by ACSL6.
- 0.0095785 prot_Q9ULC5 [extracellular] + pmet_HMR_0301_REV [cytosol] => (8Z,11Z)-eicosadienoyl-CoA [cytosol] + AMP [cytosol] + PPi [cytosol]. (reversible) (No8), encoded by ACSL5.
- 0.0095785 prot_A0A087WXM9 [extracellular] + pmet_HMR_0301_REV [cytosol] => (8Z,11Z)-eicosadienoyl-CoA [cytosol] + AMP [cytosol] + PPi [cytosol]. (reversible) (No9), encoded by MEIKIN.
- 0.00023148 prot_Q96GR2 [extracellular] + pmet_HMR_0301 [cytosol] => 8,11-eicosadienoic acid [cytosol] + ATP [cytosol] + CoA [cytosol]. (No2), encoded by ACSBG1.
- 0.00023148 prot_O95573 [extracellular] + pmet_HMR_0301 [cytosol] => 8,11-eicosadienoic acid [cytosol] + ATP [cytosol] + CoA [cytosol]. (No3), encoded by ACSL3.
- 0.00023148 prot_Q5FVE4 [extracellular] + pmet_HMR_0301 [cytosol] => 8,11-eicosadienoic acid [cytosol] + ATP [cytosol] + CoA [cytosol]. (No4), encoded by ACSBG2.
- 0.00023148 prot_O14975 [extracellular] + pmet_HMR_0301 [cytosol] => 8,11-eicosadienoic acid [cytosol] + ATP [cytosol] + CoA [cytosol]. (No5), encoded by SLC27A2.
- 0.00023148 prot_P33121 [extracellular] + pmet_HMR_0301 [cytosol] => 8,11-eicosadienoic acid [cytosol] + ATP [cytosol] + CoA [cytosol]. (No6), encoded by ACSL1.
- 0.00023148 prot_Q9UKU0 [extracellular] + pmet_HMR_0301 [cytosol] => 8,11-eicosadienoic acid [cytosol] + ATP [cytosol] + CoA [cytosol]. (No7), encoded by ACSL6.
- 0.00023148 prot_Q9ULC5 [extracellular] + pmet_HMR_0301 [cytosol] => 8,11-eicosadienoic acid [cytosol] + ATP [cytosol] + CoA [cytosol]. (No8), encoded by ACSL5.
- 0.00023148 prot_A0A087WXM9 [extracellular] + pmet_HMR_0301 [cytosol] => 8,11-eicosadienoic acid [cytosol] + ATP [cytosol] + CoA [cytosol]. (No9), encoded by MEIKIN.
- (5Z,8Z,11Z)-eicosatrienoyl-CoA + AMP + PPi => pmet_HMR_0305 in the cytosol. (arm), encoded by ACSL4 or ACSBG1 or ACSL3 or ACSBG2 or SLC27A2 or ACSL1 or ACSL6 or ACSL5 or MEIKIN.
- 0.00023148 prot_O60488 [extracellular] + pmet_HMR_0305 [cytosol] => ATP [cytosol] + CoA [cytosol] + mead acid [cytosol]. (No1), encoded by ACSL4.
- ATP + CoA + mead acid => pmet_HMR_0305_REV in the cytosol. (reversible) (arm), encoded by ACSL4 or ACSBG1 or ACSL3 or ACSBG2 or SLC27A2 or ACSL1 or ACSL6 or ACSL5 or MEIKIN.
- 0.0095785 prot_O60488 [extracellular] + pmet_HMR_0305_REV [cytosol] => (5Z,8Z,11Z)-eicosatrienoyl-CoA [cytosol] + AMP [cytosol] + PPi [cytosol]. (reversible) (No1), encoded by ACSL4.
- 0.0095785 prot_Q96GR2 [extracellular] + pmet_HMR_0305_REV [cytosol] => (5Z,8Z,11Z)-eicosatrienoyl-CoA [cytosol] + AMP [cytosol] + PPi [cytosol]. (reversible) (No2), encoded by ACSBG1.
- 0.0095785 prot_O95573 [extracellular] + pmet_HMR_0305_REV [cytosol] => (5Z,8Z,11Z)-eicosatrienoyl-CoA [cytosol] + AMP [cytosol] + PPi [cytosol]. (reversible) (No3), encoded by ACSL3.
- 0.0095785 prot_Q5FVE4 [extracellular] + pmet_HMR_0305_REV [cytosol] => (5Z,8Z,11Z)-eicosatrienoyl-CoA [cytosol] + AMP [cytosol] + PPi [cytosol]. (reversible) (No4), encoded by ACSBG2.
- 0.0095785 prot_O14975 [extracellular] + pmet_HMR_0305_REV [cytosol] => (5Z,8Z,11Z)-eicosatrienoyl-CoA [cytosol] + AMP [cytosol] + PPi [cytosol]. (reversible) (No5), encoded by SLC27A2.
- 0.0095785 prot_P33121 [extracellular] + pmet_HMR_0305_REV [cytosol] => (5Z,8Z,11Z)-eicosatrienoyl-CoA [cytosol] + AMP [cytosol] + PPi [cytosol]. (reversible) (No6), encoded by ACSL1.
- 0.0095785 prot_Q9UKU0 [extracellular] + pmet_HMR_0305_REV [cytosol] => (5Z,8Z,11Z)-eicosatrienoyl-CoA [cytosol] + AMP [cytosol] + PPi [cytosol]. (reversible) (No7), encoded by ACSL6.
- 0.0095785 prot_Q9ULC5 [extracellular] + pmet_HMR_0305_REV [cytosol] => (5Z,8Z,11Z)-eicosatrienoyl-CoA [cytosol] + AMP [cytosol] + PPi [cytosol]. (reversible) (No8), encoded by ACSL5.
- 0.0095785 prot_A0A087WXM9 [extracellular] + pmet_HMR_0305_REV [cytosol] => (5Z,8Z,11Z)-eicosatrienoyl-CoA [cytosol] + AMP [cytosol] + PPi [cytosol]. (reversible) (No9), encoded by MEIKIN.
- 0.00023148 prot_Q96GR2 [extracellular] + pmet_HMR_0305 [cytosol] => ATP [cytosol] + CoA [cytosol] + mead acid [cytosol]. (No2), encoded by ACSBG1.
- 0.00023148 prot_O95573 [extracellular] + pmet_HMR_0305 [cytosol] => ATP [cytosol] + CoA [cytosol] + mead acid [cytosol]. (No3), encoded by ACSL3.
- 0.00023148 prot_Q5FVE4 [extracellular] + pmet_HMR_0305 [cytosol] => ATP [cytosol] + CoA [cytosol] + mead acid [cytosol]. (No4), encoded by ACSBG2.
- 0.00023148 prot_O14975 [extracellular] + pmet_HMR_0305 [cytosol] => ATP [cytosol] + CoA [cytosol] + mead acid [cytosol]. (No5), encoded by SLC27A2.
- 0.00023148 prot_P33121 [extracellular] + pmet_HMR_0305 [cytosol] => ATP [cytosol] + CoA [cytosol] + mead acid [cytosol]. (No6), encoded by ACSL1.
- 0.00023148 prot_Q9UKU0 [extracellular] + pmet_HMR_0305 [cytosol] => ATP [cytosol] + CoA [cytosol] + mead acid [cytosol]. (No7), encoded by ACSL6.
- 0.00023148 prot_Q9ULC5 [extracellular] + pmet_HMR_0305 [cytosol] => ATP [cytosol] + CoA [cytosol] + mead acid [cytosol]. (No8), encoded by ACSL5.
- 0.00023148 prot_A0A087WXM9 [extracellular] + pmet_HMR_0305 [cytosol] => ATP [cytosol] + CoA [cytosol] + mead acid [cytosol]. (No9), encoded by MEIKIN.
- AMP + heneicosanoyl-CoA + PPi => pmet_HMR_0309 in the cytosol. (arm), encoded by ACSL4 or ACSBG1 or ACSL3 or ACSBG2 or SLC27A2 or ACSL1 or ACSL6 or ACSL5 or MEIKIN.
- 0.00023148 prot_O60488 [extracellular] + pmet_HMR_0309 [cytosol] => ATP [cytosol] + CoA [cytosol] + henicosanoic acid [cytosol]. (No1), encoded by ACSL4.
- ATP + CoA + henicosanoic acid => pmet_HMR_0309_REV in the cytosol. (reversible) (arm), encoded by ACSL4 or ACSBG1 or ACSL3 or ACSBG2 or SLC27A2 or ACSL1 or ACSL6 or ACSL5 or MEIKIN.
- 0.0095785 prot_O60488 [extracellular] + pmet_HMR_0309_REV [cytosol] => AMP [cytosol] + heneicosanoyl-CoA [cytosol] + PPi [cytosol]. (reversible) (No1), encoded by ACSL4.
- 0.0095785 prot_Q96GR2 [extracellular] + pmet_HMR_0309_REV [cytosol] => AMP [cytosol] + heneicosanoyl-CoA [cytosol] + PPi [cytosol]. (reversible) (No2), encoded by ACSBG1.
- 0.0095785 prot_O95573 [extracellular] + pmet_HMR_0309_REV [cytosol] => AMP [cytosol] + heneicosanoyl-CoA [cytosol] + PPi [cytosol]. (reversible) (No3), encoded by ACSL3.
- 0.0095785 prot_Q5FVE4 [extracellular] + pmet_HMR_0309_REV [cytosol] => AMP [cytosol] + heneicosanoyl-CoA [cytosol] + PPi [cytosol]. (reversible) (No4), encoded by ACSBG2.
- 0.0095785 prot_O14975 [extracellular] + pmet_HMR_0309_REV [cytosol] => AMP [cytosol] + heneicosanoyl-CoA [cytosol] + PPi [cytosol]. (reversible) (No5), encoded by SLC27A2.
- 0.0095785 prot_P33121 [extracellular] + pmet_HMR_0309_REV [cytosol] => AMP [cytosol] + heneicosanoyl-CoA [cytosol] + PPi [cytosol]. (reversible) (No6), encoded by ACSL1.
- 0.0095785 prot_Q9UKU0 [extracellular] + pmet_HMR_0309_REV [cytosol] => AMP [cytosol] + heneicosanoyl-CoA [cytosol] + PPi [cytosol]. (reversible) (No7), encoded by ACSL6.
- 0.0095785 prot_Q9ULC5 [extracellular] + pmet_HMR_0309_REV [cytosol] => AMP [cytosol] + heneicosanoyl-CoA [cytosol] + PPi [cytosol]. (reversible) (No8), encoded by ACSL5.
- 0.0095785 prot_A0A087WXM9 [extracellular] + pmet_HMR_0309_REV [cytosol] => AMP [cytosol] + heneicosanoyl-CoA [cytosol] + PPi [cytosol]. (reversible) (No9), encoded by MEIKIN.
- 0.00023148 prot_Q96GR2 [extracellular] + pmet_HMR_0309 [cytosol] => ATP [cytosol] + CoA [cytosol] + henicosanoic acid [cytosol]. (No2), encoded by ACSBG1.